# Biosynthesis of secondary metabolites - Kosakonia sp. MUSA4 (part 3 of 3)
KEGG pathway kou01110
Organism: Kosakonia sp. MUSA4 (Prokaryotes > Bacteria > Enterobacteria > Kosakonia)
Genes are placed on KEGG's reference pathway by orthology. The organism may not use every step.

Further reactions
- sn-Glycerol 3-phosphate <=> 1-Acyl-sn-glycerol 3-phosphate. sn-Glycerol 3-phosphate + Acyl-CoA <=> 1-Acyl-sn-glycerol 3-phosphate + CoA (R00851, EC 2.3.1.15). Catalysed by glycerol-3-phosphate O-acyltransferase: C0557_00175.
- sn-Glycerol 3-phosphate <=> 1-Acyl-sn-glycerol 3-phosphate. Acyl phosphate + sn-Glycerol 3-phosphate <=> 1-Acyl-sn-glycerol 3-phosphate + Orthophosphate (R12241, EC 2.3.1.275). Catalysed by acyl phosphate:glycerol-3-phosphate acyltransferase: C0557_22955.
- D-Ribulose 5-phosphate <=> D-Xylulose 5-phosphate (R01529, EC 5.1.3.1). Catalysed by ribulose-phosphate 3-epimerase: C0557_24335.
- 2-Polyprenyl-6-methoxyphenol <=> 2-Polyprenyl-6-methoxy-1,4-benzoquinone. 2-Polyprenyl-6-methoxyphenol + Oxygen <=> 2-Polyprenyl-6-methoxy-1,4-benzoquinone + H2O (R08773, EC 1.14.13.-). Catalysed by 2-octaprenyl-6-methoxyphenol hydroxylase: C0557_21555.
- 2-Polyprenyl-6-methoxy-1,4-benzoquinone <=> 2-Polyprenyl-3-methyl-6-methoxy-1,4-benzoquinone. 2-Polyprenyl-6-methoxy-1,4-benzoquinone + S-Adenosyl-L-methionine <=> 2-Polyprenyl-3-methyl-6-methoxy-1,4-benzoquinone + S-Adenosyl-L-homocysteine (R08774). Catalysed by demethylmenaquinone methyltransferase / 2-methoxy-6-polyprenyl-1,4-benzoquinol methylase: C0557_27445.
- 2-Polyprenyl-3-methyl-6-methoxy-1,4-benzoquinone <=> 2-Polyprenyl-3-methyl-5-hydroxy-6-methoxy-1,4-benzoquinone. 2-Polyprenyl-3-methyl-6-methoxy-1,4-benzoquinone + Reduced acceptor + Oxygen <=> 2-Polyprenyl-3-methyl-5-hydroxy-6-methoxy-1,4-benzoquinone + Acceptor + H2O (R08775, EC 1.14.13.-). Catalysed by 3-demethoxyubiquinol 3-hydroxylase: ubiF.
- D-Fructose 6-phosphate <=> D-Fructose 1,6-bisphosphate. ATP + D-Fructose 6-phosphate <=> ADP + D-Fructose 1,6-bisphosphate (R00756, EC 2.7.1.11). Catalysed by 6-phosphofructokinase 1: pfkA (C0557_26890); 6-phosphofructokinase 2: C0557_09915.
- D-Fructose 1,6-bisphosphate <=> Glycerone phosphate + D-Glyceraldehyde 3-phosphate (R01068, EC 4.1.2.13). Catalysed by fructose-bisphosphate aldolase, class II: C0557_00580, C0557_19965, C0557_19970, C0557_21615; fructose-bisphosphate aldolase, class I: C0557_16685.
- D-Glyceraldehyde 3-phosphate <=> Glycerone phosphate (R01015, EC 5.3.1.1). Catalysed by triosephosphate isomerase (TIM): C0557_26910.
- D-Glyceraldehyde 3-phosphate <=> 3-Phospho-D-glyceroyl phosphate. D-Glyceraldehyde 3-phosphate + Orthophosphate + NAD+ <=> 3-Phospho-D-glyceroyl phosphate + NADH + H+ (R01061, EC 1.2.1.12). Catalysed by glyceraldehyde 3-phosphate dehydrogenase (phosphorylating): C0557_09735, gap (C0557_12775), gap (C0557_14140).
- D-Glyceraldehyde 3-phosphate + D-Fructose 6-phosphate <=> D-Erythrose 4-phosphate + D-Xylulose 5-phosphate. D-Fructose 6-phosphate + D-Glyceraldehyde 3-phosphate <=> D-Erythrose 4-phosphate + D-Xylulose 5-phosphate (R01067, EC 2.2.1.1). Catalysed by transketolase: C0557_06310, C0557_06315, C0557_09415, C0557_17420, C0557_17425, tkt (C0557_18370), C0557_21635.
- D-Glyceraldehyde 3-phosphate + Sedoheptulose 7-phosphate <=> D-Xylulose 5-phosphate + D-Ribose 5-phosphate. Sedoheptulose 7-phosphate + D-Glyceraldehyde 3-phosphate <=> D-Ribose 5-phosphate + D-Xylulose 5-phosphate (R01641, EC 2.2.1.1). Catalysed by transketolase: C0557_06310, C0557_06315, C0557_09415, C0557_17420, C0557_17425, tkt, C0557_21635.
- D-Ribose 5-phosphate <=> 5-Phospho-alpha-D-ribose 1-diphosphate. ATP + D-Ribose 5-phosphate <=> AMP + 5-Phospho-alpha-D-ribose 1-diphosphate (R01049, EC 2.7.6.1). Catalysed by ribose-phosphate pyrophosphokinase: C0557_13475.
- D-Ribose 5-phosphate <=> D-Ribulose 5-phosphate (R01056, EC 5.3.1.6). Catalysed by ribose 5-phosphate isomerase A: C0557_21590; ribose 5-phosphate isomerase B: rpiB (C0557_00640), rpiB (C0557_09400).
- D-Glyceraldehyde 3-phosphate + Sedoheptulose 7-phosphate <=> D-Erythrose 4-phosphate + D-Fructose 6-phosphate. Sedoheptulose 7-phosphate + D-Glyceraldehyde 3-phosphate <=> D-Erythrose 4-phosphate + D-Fructose 6-phosphate (R08575, EC 2.2.1.2). Catalysed by transaldolase: tal (C0557_02750), tal (C0557_09405), tal (C0557_18365).
- D-Fructose 6-phosphate <=> D-Fructose 1,6-bisphosphate. D-Fructose 1,6-bisphosphate + H2O <=> D-Fructose 6-phosphate + Orthophosphate (R00762, EC 3.1.3.11). Catalysed by fructose-1,6-bisphosphatase II: glpX (C0557_26930); fructose-1,6-bisphosphatase I: C0557_01385.
- 2-Oxoadipate <=> Glutaryl-CoA. 2-Oxoadipate + CoA + NAD+ <=> Glutaryl-CoA + CO2 + NADH + H+ (R01933, EC 1.2.1.-). Catalysed by dihydrolipoyl dehydrogenase: lpdA; 2-oxoglutarate dehydrogenase E2 component (dihydrolipoamide succinyltransferase): C0557_07125.
- Indole <=> L-Tryptophan. L-Serine + Indole <=> L-Tryptophan + H2O (R00674, EC 4.2.1.20). Catalysed by tryptophan synthase alpha chain: C0557_13185; tryptophan synthase beta chain: trpB.
- S-Adenosyl-L-methionine <=> S-Adenosylmethioninamine. S-Adenosyl-L-methionine + H+ <=> S-Adenosylmethioninamine + CO2 (R00178, EC 4.1.1.50). Catalysed by S-adenosylmethionine decarboxylase: C0557_03265.
- Shikimate <=> 3-Dehydroshikimate. Shikimate + PQQ <=> 3-Dehydroshikimate + PQQH2 (R02415, EC 1.1.5.8). Catalysed by quinate dehydrogenase (quinone): C0557_12660.
- Shikimate <=> 3-Dehydroshikimate. Shikimate + NAD+ <=> 3-Dehydroshikimate + NADH + H+ (R06847, EC 1.1.1.282). Catalysed by quinate/shikimate dehydrogenase: C0557_15830.
- Urea <=> Urea-1-carboxylate. ATP + Urea + HCO3- <=> ADP + Orthophosphate + Urea-1-carboxylate (R00774, EC 6.3.4.6). Catalysed by urea/guanidine carboxylase: uca (C0557_07835), uca (C0557_13850).
- Urea-1-carboxylate <=> CO2. Urea-1-carboxylate + H2O <=> 2 CO2 + 2 Ammonia (R00005, EC 3.5.1.54). Catalysed by allophanate hydrolase: atzF (C0557_07840), atzF (C0557_13855).
- L-Arginine <=> L-Citrulline. L-Arginine + H2O <=> L-Citrulline + Ammonia (R00552, EC 3.5.3.6). Catalysed by arginine deiminase: arcA (C0557_01585).
- L-Arginine <=> Agmatine. L-Arginine <=> Agmatine + CO2 (R00566, EC 4.1.1.19). Catalysed by arginine decarboxylase: C0557_03720; arginine decarboxylase: C0557_21650.
- Agmatine <=> N-Carbamoylputrescine. Agmatine + H2O <=> N-Carbamoylputrescine + Ammonia (R01416, EC 3.5.3.12). Catalysed by agmatine deiminase: aguA (C0557_25075).
- Prephenate <=> 3-(4-Hydroxyphenyl)pyruvate. Prephenate + NAD+ <=> 3-(4-Hydroxyphenyl)pyruvate + CO2 + NADH + H+ (R01728, EC 1.3.1.12). Catalysed by chorismate mutase / prephenate dehydrogenase: tyrA.
- Isocitrate <=> Oxalosuccinate. Isocitrate + NADP+ <=> Oxalosuccinate + NADPH + H+ (R01899, EC 1.1.1.42). Catalysed by isocitrate dehydrogenase: C0557_09505, C0557_09525.
- Oxalosuccinate <=> 2-Oxoglutarate. Oxalosuccinate <=> 2-Oxoglutarate + CO2 (R00268, EC 1.1.1.42). Catalysed by isocitrate dehydrogenase: C0557_09505, C0557_09525.
- (S)-Malate <=> Oxaloacetate. (S)-Malate + Quinone <=> Oxaloacetate + Hydroquinone (R00361, EC 1.1.5.4). Catalysed by malate dehydrogenase (quinone): mqo (C0557_14225), mqo (C0557_17125).
- (S)-Malate <=> Fumarate. (S)-Malate <=> Fumarate + H2O (R01082, EC 4.2.1.2). Catalysed by fumarate hydratase D: C0557_09935; fumarate hydratase, class I: C0557_10750, C0557_14265; fumarate hydratase, class II: fumC (C0557_10755).
- D-Glucose 1-phosphate <=> alpha-D-Glucose 6-phosphate (R00959, EC 5.4.2.2). Catalysed by phosphoglucomutase: C0557_07015.
- alpha-D-Glucose 6-phosphate <=> beta-D-Glucose 6-phosphate (R02739, EC 5.1.3.15, 5.3.1.9). Catalysed by glucose-6-phosphate 1-epimerase: C0557_09730; glucose-6-phosphate isomerase: C0557_00095.
- beta-D-Glucose 6-phosphate <=> D-Glucono-1,5-lactone 6-phosphate. beta-D-Glucose 6-phosphate + NADP+ <=> D-Glucono-1,5-lactone 6-phosphate + NADPH + H+ (R02736, EC 1.1.1.363, 1.1.1.49). Catalysed by glucose-6-phosphate 1-dehydrogenase: zwf (C0557_14835).
- D-Glucono-1,5-lactone 6-phosphate <=> 6-Phospho-D-gluconate. D-Glucono-1,5-lactone 6-phosphate + H2O <=> 6-Phospho-D-gluconate (R02035, EC 3.1.1.31). Catalysed by 6-phosphogluconolactonase: C0557_01490, C0557_07325.
- 6-Phospho-D-gluconate <=> D-Ribulose 5-phosphate. 6-Phospho-D-gluconate + NADP+ <=> D-Ribulose 5-phosphate + CO2 + NADPH + H+ (R01528, EC 1.1.1.44). Catalysed by 6-phosphogluconate dehydrogenase: C0557_16375.
- 6-Phospho-D-gluconate <=> D-Ribulose 5-phosphate. 6-Phospho-D-gluconate + NAD+ <=> D-Ribulose 5-phosphate + CO2 + NADH + H+ (R10221, EC 1.1.1.343). Catalysed by 6-phosphogluconate dehydrogenase: C0557_16375.
- beta-D-Glucose 6-phosphate <=> D-Glucono-1,5-lactone 6-phosphate. beta-D-Glucose 6-phosphate + NAD+ <=> D-Glucono-1,5-lactone 6-phosphate + NADH + H+ (R10907, EC 1.1.1.363). Catalysed by glucose-6-phosphate 1-dehydrogenase: zwf.
- alpha-D-Glucose 6-phosphate <=> beta-D-Fructose 6-phosphate (R02740, EC 5.3.1.9). Catalysed by glucose-6-phosphate isomerase: C0557_00095.
- alpha-D-Glucose 6-phosphate <=> D-Fructose 6-phosphate (R13199, EC 5.3.1.9). Catalysed by glucose-6-phosphate isomerase: C0557_00095.
- D-Glucose 1-phosphate <=> D-Glucose 6-phosphate (R08639, EC 5.4.2.2). Catalysed by phosphoglucomutase: C0557_07015.
- D-Glucose 6-phosphate <=> D-Glucose. ATP + D-Glucose <=> ADP + D-Glucose 6-phosphate (R00299, EC 2.7.1.2). Catalysed by glucokinase: C0557_17870.
- D-Glucono-1,5-lactone <=> D-Gluconic acid. D-Glucono-1,5-lactone + H2O <=> D-Gluconic acid (R01519, EC 3.1.1.17). Catalysed by gluconolactonase: C0557_25695.
- D-Gluconic acid <=> 6-Phospho-D-gluconate. ATP + D-Gluconic acid <=> ADP + 6-Phospho-D-gluconate (R01737, EC 2.7.1.12). Catalysed by gluconokinase: idnK (C0557_02860), C0557_24565.
- D-Glucose <=> D-Glucono-1,5-lactone. D-Glucose + Ubiquinone <=> D-Glucono-1,5-lactone + Ubiquinol (R06620, EC 1.1.5.2). Catalysed by quinoprotein glucose dehydrogenase: C0557_03285.
- D-Glucose 6-phosphate <=> D-Fructose 6-phosphate (R00771, EC 5.3.1.9). Catalysed by glucose-6-phosphate isomerase: C0557_00095.
- 1D-myo-Inositol 3-phosphate <=> myo-Inositol. 1D-myo-Inositol 3-phosphate + H2O <=> myo-Inositol + Orthophosphate (R01187, EC 3.1.3.25). Catalysed by myo-inositol-1(or 4)-monophosphatase: C0557_00345, C0557_18785.
- Starch <=> D-Glucose 1-phosphate. Starch + Orthophosphate <=> Amylose + D-Glucose 1-phosphate (R02111, EC 2.4.1.1). Catalysed by glycogen phosphorylase: C0557_24485, C0557_24515; 4-alpha-glucanotransferase: C0557_24480.
- Starch <=> Maltose + Dextrin. Starch <=> Dextrin + Maltose (R02112, EC 3.2.1.1). Catalysed by alpha-amylase: C0557_25460.
- Maltodextrin <=> Maltose. Maltodextrin + H2O <=> Maltose (R11262, EC 3.2.1.1). Catalysed by alpha-amylase: C0557_25460.
- alpha,alpha-Trehalose <=> D-Glucose. alpha,alpha-Trehalose + H2O <=> 2 D-Glucose (R00010, EC 3.2.1.28). Catalysed by alpha,alpha-trehalase: treA (C0557_14450), treF (C0557_25085).
- L-Homoserine <=> O-Succinyl-L-homoserine. Succinyl-CoA + L-Homoserine <=> CoA + O-Succinyl-L-homoserine (R01777, EC 2.3.1.46). Catalysed by homoserine O-acetyltransferase/O-succinyltransferase: C0557_13950; homoserine O-succinyltransferase/O-acetyltransferase: C0557_00015.
- O-Succinyl-L-homoserine <=> Succinate + L-Cystathionine. O-Succinyl-L-homoserine + L-Cysteine <=> L-Cystathionine + Succinate (R03260, EC 2.5.1.48). Catalysed by cystathionine gamma-synthase: C0557_26995.
- Succinate <=> Fumarate. Succinate + NAD+ <=> Fumarate + NADH + H+ (R00402, EC 1.3.1.6). Catalysed by fumarate reductase (NADH): C0557_14250.
- Succinate <=> Succinyl-CoA. ATP + Succinate + CoA <=> ADP + Orthophosphate + Succinyl-CoA (R00405, EC 6.2.1.5). Catalysed by succinyl-CoA synthetase alpha subunit: C0557_07135; succinyl-CoA synthetase beta subunit: C0557_07130.
- Succinate <=> Fumarate. Quinone + Succinate <=> Hydroquinone + Fumarate (R02164, EC 1.3.5.1). Catalysed by succinate dehydrogenase flavoprotein subunit: C0557_07110; succinate dehydrogenase iron-sulfur subunit: sdhB (C0557_07115); succinate dehydrogenase cytochrome b subunit: sdhC (C0557_07100); succinate dehydrogenase membrane anchor subunit: sdhD (C0557_07105); succinate dehydrogenase flavoprotein subunit: C0557_01040; succinate dehydrogenase iron-sulfur subunit: C0557_01035; succinate dehydrogenase subunit C: C0557_01030; succinate dehydrogenase subunit D: C0557_01025.
- L-Threonine <=> Glycine. L-Threonine <=> Glycine + Acetaldehyde (R00751, EC 4.1.2.48). Catalysed by threonine aldolase: C0557_08040.
- L-Threonine <=> 2-Oxobutanoate. L-Threonine <=> 2-Oxobutanoate + Ammonia (R00996, EC 4.3.1.19). Catalysed by threonine dehydratase: ilvA.
- Penicillin <=> Penicilloic acid. Penicillin + H2O <=> Penicilloic acid (R06363, EC 3.5.2.6). Catalysed by beta-lactamase class A: C0557_11665.
- Fe-coproporphyrin III <=> Coproporphyrin III. Fe-coproporphyrin III + 2 H+ <=> Coproporphyrin III + Fe2+ (R11329, EC 4.99.1.9). Catalysed by protoporphyrin/coproporphyrin ferrochelatase: C0557_05470.
- Aminofructose 6-phosphate <=> Iminoerythrose 4-phosphate. Aminofructose 6-phosphate + D-Ribose 5-phosphate <=> Iminoerythrose 4-phosphate + Sedoheptulose 7-phosphate (R06590, EC 2.2.1.1). Catalysed by transketolase: C0557_06310, C0557_06315, C0557_09415, C0557_17420, C0557_17425, tkt, C0557_21635.
- AMP <=> ADP. ATP + AMP <=> 2 ADP (R00127, EC 2.7.4.3). Catalysed by adenylate kinase: C0557_05465.
- IMP <=> 1-(5'-Phosphoribosyl)-5-formamido-4-imidazolecarboxamide. IMP + H2O <=> 1-(5'-Phosphoribosyl)-5-formamido-4-imidazolecarboxamide (R01127, EC 3.5.4.10). Catalysed by phosphoribosylaminoimidazolecarboxamide formyltransferase / IMP cyclohydrolase: purH (C0557_27720).
- IMP <=> Xanthosine 5'-phosphate. IMP + NAD+ + H2O <=> Xanthosine 5'-phosphate + NADH + H+ (R01130, EC 1.1.1.205). Catalysed by IMP dehydrogenase: C0557_18630.
- Xanthosine 5'-phosphate <=> Xanthine. Xanthosine 5'-phosphate + Diphosphate <=> Xanthine + 5-Phospho-alpha-D-ribose 1-diphosphate (R02142, EC 2.4.2.22, 2.4.2.8). Catalysed by hypoxanthine phosphoribosyltransferase: C0557_03290; xanthine phosphoribosyltransferase: C0557_03925.
- Xanthosine 5'-phosphate <=> Xanthosine. Xanthosine 5'-phosphate + H2O <=> Xanthosine + Orthophosphate (R02719, EC 3.1.3.5). Catalysed by 5'-nucleotidase: C0557_06945; 5'/3'-nucleotidase: surE (C0557_16890), C0557_20770; 5'-nucleotidase / UDP-sugar diphosphatase: ushA (C0557_05495).
- Xanthosine <=> Xanthine. Xanthosine + Orthophosphate <=> Xanthine + alpha-D-Ribose 1-phosphate (R02297, EC 2.4.2.1). Catalysed by purine-nucleoside phosphorylase: deoD (C0557_02630); purine/pyrimidine-nucleoside phosphorylase: C0557_04845.
- L-Asparagine <=> L-Aspartate. ATP + L-Aspartate + Ammonia <=> AMP + Diphosphate + L-Asparagine (R00483, EC 6.3.1.1). Catalysed by aspartate--ammonia ligase: C0557_26320.
- L-Asparagine <=> L-Aspartate. L-Asparagine + H2O <=> L-Aspartate + Ammonia (R00485, EC 3.5.1.1). Catalysed by L-asparaginase: C0557_09755; L-asparaginase / beta-aspartyl-peptidase: C0557_07700.
- Sulfate <=> Adenylyl sulfate. ATP + Sulfate <=> Diphosphate + Adenylyl sulfate (R00529, EC 2.7.7.4). Catalysed by sulfate adenylyltransferase subunit 1: C0557_20805; sulfate adenylyltransferase subunit 2: C0557_20810.
- L-Asparagine <=> L-Aspartate. ATP + L-Aspartate + L-Glutamine + H2O <=> AMP + Diphosphate + L-Asparagine + L-Glutamate (R00578, EC 6.3.5.4). Catalysed by asparagine synthase (glutamine-hydrolysing): asnB (C0557_06940).
- N-Acetylornithine <=> L-Ornithine. N-Acetylornithine + H2O <=> Acetate + L-Ornithine (R00669, EC 3.5.1.16). Catalysed by acetylornithine deacetylase: argE (C0557_13700), C0557_27030.
- (S)-Lactate <=> Pyruvate. (S)-Lactate + NAD+ <=> Pyruvate + NADH + H+ (R00703, EC 1.1.1.27). Catalysed by L-lactate dehydrogenase: C0557_11305.
- Ethanol <=> Acetaldehyde. Ethanol + NADP+ <=> Acetaldehyde + NADPH + H+ (R00746, EC 1.1.1.2). Catalysed by alcohol/geraniol dehydrogenase (NADP+): C0557_01660; alcohol dehydrogenase (NADP+): C0557_10485, C0557_15545.
- Ethanol <=> Acetaldehyde. Ethanol + NAD+ <=> Acetaldehyde + NADH + H+ (R00754, EC 1.1.1.1). Catalysed by S-(hydroxymethyl)glutathione dehydrogenase / alcohol dehydrogenase: C0557_12675; acetaldehyde dehydrogenase / alcohol dehydrogenase: C0557_13290; alcohol dehydrogenase, propanol-preferring: C0557_14155; alcohol dehydrogenase: fucO (C0557_26565).
- 5-Phosphoribosylamine <=> 5-Phospho-alpha-D-ribose 1-diphosphate. 5-Phosphoribosylamine + Diphosphate + L-Glutamate <=> L-Glutamine + 5-Phospho-alpha-D-ribose 1-diphosphate + H2O (R01072, EC 2.4.2.14). Catalysed by amidophosphoribosyltransferase: C0557_17510.
- L-Leucine <=> 4-Methyl-2-oxopentanoate. L-Leucine + 2-Oxoglutarate <=> 4-Methyl-2-oxopentanoate + L-Glutamate (R01090, EC 2.6.1.42). Catalysed by branched-chain amino acid aminotransferase: C0557_27135.
- Butanoyl-CoA <=> Crotonoyl-CoA. Butanoyl-CoA + NAD+ <=> Crotonoyl-CoA + NADH + H+ (R01171, EC 1.3.1.44). Catalysed by enoyl-[acyl-carrier protein] reductase / trans-2-enoyl-CoA reductase (NAD+): C0557_25975.
- Phenyllactate <=> Phenylpyruvate. Phenyllactate + NAD+ <=> Phenylpyruvate + NADH + H+ (R01370, EC 1.1.1.237). Catalysed by hydroxycarboxylate dehydrogenase B: C0557_18060.
- Phenyllactate <=> Phenylpyruvate. Phenyllactate + NADP+ <=> Phenylpyruvate + NADPH + H+ (R01371, EC 1.1.1.237). Catalysed by hydroxycarboxylate dehydrogenase B: C0557_18060.
- alpha-D-Glucose <=> beta-D-Glucose (R01602, EC 5.1.3.3). Catalysed by aldose 1-epimerase: galM (C0557_07270).
- beta-D-Glucose <=> beta-D-Glucose 6-phosphate. ATP + beta-D-Glucose <=> ADP + beta-D-Glucose 6-phosphate (R01600, EC 2.7.1.2). Catalysed by glucokinase: C0557_17870.
- Apo-[acyl-carrier protein] <=> Acyl-carrier protein. CoA + Apo-[acyl-carrier protein] <=> Adenosine 3',5'-bisphosphate + Acyl-carrier protein (R01625, EC 2.7.8.7). Catalysed by holo-[acyl-carrier protein] synthase: acpS (C0557_02080), acpS (C0557_18885); enterobactin synthetase component D / holo-[acyl-carrier protein] synthase: C0557_06350.
- alpha-D-Glucose <=> alpha-D-Glucose 6-phosphate. ATP + alpha-D-Glucose <=> ADP + alpha-D-Glucose 6-phosphate (R01786, EC 2.7.1.2). Catalysed by glucokinase: C0557_17870.
- (S)-3-Hydroxybutanoyl-CoA <=> Acetoacetyl-CoA. (S)-3-Hydroxybutanoyl-CoA + NAD+ <=> Acetoacetyl-CoA + NADH + H+ (R01975, EC 1.1.1.35). Catalysed by 3-hydroxyacyl-CoA dehydrogenase / enoyl-CoA hydratase / 3-hydroxybutyryl-CoA epimerase: fadJ (C0557_17620); 3-hydroxyacyl-CoA dehydrogenase / enoyl-CoA hydratase / 3-hydroxybutyryl-CoA epimerase / enoyl-CoA isomerase: fadB (C0557_27500).
- N-Acetylornithine <=> N-Acetyl-L-glutamate 5-semialdehyde. N-Acetylornithine + 2-Oxoglutarate <=> N-Acetyl-L-glutamate 5-semialdehyde + L-Glutamate (R02283, EC 2.6.1.11). Catalysed by acetylornithine/N-succinyldiaminopimelate aminotransferase: C0557_24280.
- Prunasin <=> Mandelonitrile. Prunasin + H2O <=> Mandelonitrile + D-Glucose (R02558, EC 3.2.1.21). Catalysed by beta-glucosidase: C0557_16830.
- (R,R)-Butane-2,3-diol <=> (R)-Acetoin. (R,R)-Butane-2,3-diol + NAD+ <=> (R)-Acetoin + NADH + H+ (R02946, EC 1.1.1.4). Catalysed by meso-butanediol dehydrogenase / (S,S)-butanediol dehydrogenase / diacetyl reductase: C0557_14005, C0557_22500.
- Prunasin <=> Amygdalin. Prunasin + D-Glucose <=> Amygdalin + H2O (R02985, EC 3.2.1.21). Catalysed by beta-glucosidase: C0557_16830.
- (S)-3-Hydroxybutanoyl-CoA <=> Crotonoyl-CoA. (S)-3-Hydroxybutanoyl-CoA <=> Crotonoyl-CoA + H2O (R03026, EC 4.2.1.17). Catalysed by 3-hydroxyacyl-CoA dehydrogenase / enoyl-CoA hydratase / 3-hydroxybutyryl-CoA epimerase: fadJ; 3-hydroxyacyl-CoA dehydrogenase / enoyl-CoA hydratase / 3-hydroxybutyryl-CoA epimerase / enoyl-CoA isomerase: fadB.
- (R)-3-(4-Hydroxyphenyl)lactate <=> 3-(4-Hydroxyphenyl)pyruvate. (R)-3-(4-Hydroxyphenyl)lactate + NAD+ <=> 3-(4-Hydroxyphenyl)pyruvate + NADH + H+ (R03337, EC 1.1.1.237). Catalysed by hydroxycarboxylate dehydrogenase B: C0557_18060.
- (R)-3-(4-Hydroxyphenyl)lactate <=> 3-(4-Hydroxyphenyl)pyruvate. (R)-3-(4-Hydroxyphenyl)lactate + NADP+ <=> 3-(4-Hydroxyphenyl)pyruvate + NADPH + H+ (R03339, EC 1.1.1.237). Catalysed by hydroxycarboxylate dehydrogenase B: C0557_18060.
- (S,S)-Butane-2,3-diol <=> (S)-Acetoin. (S,S)-Butane-2,3-diol + NAD+ <=> (S)-Acetoin + NADH + H+ (R03707, EC 1.1.1.76). Catalysed by meso-butanediol dehydrogenase / (S,S)-butanediol dehydrogenase / diacetyl reductase: C0557_14005, C0557_22500.
- 5-Phosphoribosylamine <=> 5'-Phosphoribosylglycinamide. ATP + 5-Phosphoribosylamine + Glycine <=> ADP + Orthophosphate + 5'-Phosphoribosylglycinamide (R04144, EC 6.3.4.13). Catalysed by phosphoribosylamine---glycine ligase: C0557_21980, C0557_27715.
- 5'-Phosphoribosylglycinamide <=> 5'-Phosphoribosyl-N-formylglycinamide. 10-Formyltetrahydrofolate + 5'-Phosphoribosylglycinamide <=> Tetrahydrofolate + 5'-Phosphoribosyl-N-formylglycinamide (R04325, EC 2.1.2.2). Catalysed by phosphoribosylglycinamide formyltransferase 1: C0557_18555.
- 5'-Phosphoribosyl-N-formylglycinamide <=> 2-(Formamido)-N1-(5'-phosphoribosyl)acetamidine. ATP + 5'-Phosphoribosyl-N-formylglycinamide + L-Glutamine + H2O <=> ADP + Orthophosphate + 2-(Formamido)-N1-(5'-phosphoribosyl)acetamidine + L-Glutamate (R04463, EC 6.3.5.3). Catalysed by phosphoribosylformylglycinamidine synthase: C0557_18850.
- 2-(Formamido)-N1-(5'-phosphoribosyl)acetamidine <=> Aminoimidazole ribotide. ATP + 2-(Formamido)-N1-(5'-phosphoribosyl)acetamidine <=> ADP + Orthophosphate + Aminoimidazole ribotide (R04208, EC 6.3.3.1). Catalysed by phosphoribosylformylglycinamidine cyclo-ligase: C0557_18550.
- Aminoimidazole ribotide <=> 5-Carboxyamino-1-(5-phospho-D-ribosyl)imidazole. ATP + Aminoimidazole ribotide + HCO3- <=> ADP + Orthophosphate + 5-Carboxyamino-1-(5-phospho-D-ribosyl)imidazole (R07404, EC 6.3.4.18). Catalysed by 5-(carboxyamino)imidazole ribonucleotide synthase: C0557_05815.
- 5-Carboxyamino-1-(5-phospho-D-ribosyl)imidazole <=> 1-(5-Phospho-D-ribosyl)-5-amino-4-imidazolecarboxylate (R07405, EC 5.4.99.18). Catalysed by 5-(carboxyamino)imidazole ribonucleotide mutase: purE (C0557_05820).
- 1-(5-Phospho-D-ribosyl)-5-amino-4-imidazolecarboxylate <=> 1-(5'-Phosphoribosyl)-5-amino-4-(N-succinocarboxamide)-imidazole. ATP + 1-(5-Phospho-D-ribosyl)-5-amino-4-imidazolecarboxylate + L-Aspartate <=> ADP + Orthophosphate + 1-(5'-Phosphoribosyl)-5-amino-4-(N-succinocarboxamide)-imidazole (R04591, EC 6.3.2.6). Catalysed by phosphoribosylaminoimidazole-succinocarboxamide synthase: C0557_18435.
- 1-(5'-Phosphoribosyl)-5-amino-4-(N-succinocarboxamide)-imidazole <=> 1-(5'-Phosphoribosyl)-5-amino-4-imidazolecarboxamide. 1-(5'-Phosphoribosyl)-5-amino-4-(N-succinocarboxamide)-imidazole <=> Fumarate + 1-(5'-Phosphoribosyl)-5-amino-4-imidazolecarboxamide (R04559, EC 4.3.2.2). Catalysed by adenylosuccinate lyase: C0557_09480.
- 1-(5'-Phosphoribosyl)-5-amino-4-imidazolecarboxamide <=> 1-(5'-Phosphoribosyl)-5-formamido-4-imidazolecarboxamide. 10-Formyltetrahydrofolate + 1-(5'-Phosphoribosyl)-5-amino-4-imidazolecarboxamide <=> Tetrahydrofolate + 1-(5'-Phosphoribosyl)-5-formamido-4-imidazolecarboxamide (R04560, EC 2.1.2.3). Catalysed by phosphoribosylaminoimidazolecarboxamide formyltransferase / IMP cyclohydrolase: purH.
- 5'-Phosphoribosylglycinamide <=> 5'-Phosphoribosyl-N-formylglycinamide. Formate + ATP + 5'-Phosphoribosylglycinamide <=> ADP + Orthophosphate + 5'-Phosphoribosyl-N-formylglycinamide (R06974, EC 6.3.1.21). Catalysed by phosphoribosylglycinamide formyltransferase 2: C0557_14820.
- (2S,3S)-3-Hydroxy-2-methylbutanoyl-CoA <=> 2-Methylacetoacetyl-CoA. (2S,3S)-3-Hydroxy-2-methylbutanoyl-CoA + NAD+ <=> 2-Methylacetoacetyl-CoA + NADH + H+ (R04203, EC 1.1.1.35). Catalysed by 3-hydroxyacyl-CoA dehydrogenase / enoyl-CoA hydratase / 3-hydroxybutyryl-CoA epimerase: fadJ; 3-hydroxyacyl-CoA dehydrogenase / enoyl-CoA hydratase / 3-hydroxybutyryl-CoA epimerase / enoyl-CoA isomerase: fadB.
- (2S,3S)-3-Hydroxy-2-methylbutanoyl-CoA <=> 2-Methylbut-2-enoyl-CoA. (2S,3S)-3-Hydroxy-2-methylbutanoyl-CoA <=> 2-Methylbut-2-enoyl-CoA + H2O (R04204, EC 4.2.1.17). Catalysed by 3-hydroxyacyl-CoA dehydrogenase / enoyl-CoA hydratase / 3-hydroxybutyryl-CoA epimerase: fadJ; 3-hydroxyacyl-CoA dehydrogenase / enoyl-CoA hydratase / 3-hydroxybutyryl-CoA epimerase / enoyl-CoA isomerase: fadB.
- 2-Octaprenyl-6-methoxy-1,4-benzoquinone <=> 2-Octaprenyl-3-methyl-6-methoxy-1,4-benzoquinone. 2-Octaprenyl-6-methoxy-1,4-benzoquinone + S-Adenosyl-L-methionine <=> 2-Octaprenyl-3-methyl-6-methoxy-1,4-benzoquinone + S-Adenosyl-L-homocysteine (R04990). Catalysed by demethylmenaquinone methyltransferase / 2-methoxy-6-polyprenyl-1,4-benzoquinol methylase: C0557_27445.
- 2-Octaprenyl-3-methyl-5-hydroxy-6-methoxy-1,4-benzoquinone <=> Ubiquinone-8. 2-Octaprenyl-3-methyl-5-hydroxy-6-methoxy-1,4-benzoquinone + S-Adenosyl-L-methionine <=> Ubiquinone-8 + S-Adenosyl-L-homocysteine (R05614, EC 2.1.1.64). Catalysed by 2-polyprenyl-6-hydroxyphenyl methylase / 3-demethylubiquinone-9 3-methyltransferase: C0557_17185.
- meso-2,3-Butanediol <=> (R)-Acetoin. meso-2,3-Butanediol + NAD+ <=> (R)-Acetoin + NADH + H+ (R10505, EC 1.1.1.-). Catalysed by meso-butanediol dehydrogenase / (S,S)-butanediol dehydrogenase / diacetyl reductase: C0557_14005, C0557_22500.
- Tabtoxinine-beta-lactam <=> N1-Acetyl-tabtoxinine-beta-lactam. Acetyl-CoA + Tabtoxinine-beta-lactam <=> CoA + N1-Acetyl-tabtoxinine-beta-lactam (R10893, EC 2.3.1.-). Catalysed by acetyltransferase: C0557_27550.
- Links Sinigrin and Sinigrin-6-phosphate. Sinigrin + Protein N(pi)-phospho-L-histidine <=> Sinigrin-6-phosphate + Protein histidine (R13791, EC 2.7.1.-). Catalysed by beta-glucoside PTS system EIICBA component: C0557_07500, C0557_15770, C0557_16880, C0557_20115.
- UDP-glucose <=> D-Glucose 1-phosphate. UTP + D-Glucose 1-phosphate <=> Diphosphate + UDP-glucose (R00289, EC 2.7.7.9). Catalysed by UTP--glucose-1-phosphate uridylyltransferase: galU (C0557_13305), C0557_16450, galU (C0557_21165).
- D-Fructose <=> D-Fructose 6-phosphate. ATP + D-Fructose <=> ADP + D-Fructose 6-phosphate (R00760, EC 2.7.1.4). Catalysed by fructokinase: C0557_04855, C0557_19720, C0557_19960.
- Sucrose <=> D-Fructose. Sucrose + H2O <=> D-Fructose + D-Glucose (R00801, EC 3.2.1.20, 3.2.1.26). Catalysed by alpha-glucosidase: C0557_04895, C0557_07650; beta-fructofuranosidase: C0557_19735.
- UDP-glucose <=> alpha,alpha'-Trehalose 6-phosphate. UDP-glucose + alpha-D-Glucose 6-phosphate <=> UDP + alpha,alpha'-Trehalose 6-phosphate (R02737, EC 2.4.1.15). Catalysed by trehalose 6-phosphate synthase: C0557_11025, C0557_15085.
- alpha,alpha'-Trehalose 6-phosphate <=> alpha,alpha-Trehalose. alpha,alpha'-Trehalose 6-phosphate + H2O <=> alpha,alpha-Trehalose + Orthophosphate (R02778, EC 3.1.3.12). Catalysed by trehalose 6-phosphate phosphatase: C0557_15090.
- Enzyme N6-(dihydrolipoyl)lysine + NAD+ <=> Enzyme N6-(lipoyl)lysine + NADH + H+ (R07618, EC 1.8.1.4). Catalysed by dihydrolipoyl dehydrogenase: lpdA.
- Sinigrin-6-phosphate + H2O <=> Allyl isothiocyanate + Sulfate + D-Glucose 6-phosphate (R13792, EC 3.2.1.86). Catalysed by 6-phospho-beta-glucosidase: C0557_07490, C0557_07495, C0557_07620, C0557_15780, C0557_16875, C0557_17560, C0557_20075, C0557_21005, C0557_21515, C0557_25995.

Other genes on the map
- C0557_24505: thiosulfate sulfurtransferase GlpE [K02439; EC 2.8.1.1]
- C0557_09215: phosphate acyltransferase PlsX [K03621; EC 2.3.1.274]
- aguB (C0557_25070): N-carbamoylputrescine amidase [K12251; EC 3.5.1.53]
- C0557_23330: hypothetical protein [K24843]

Modules complete in this genome
- Valine/isoleucine biosynthesis, pyruvate => valine / 2-oxobutanoate => isoleucine (M00019)
- Cysteine biosynthesis, serine => cysteine (M00021)
- Shikimate pathway, phosphoenolpyruvate + erythrose-4P => chorismate (M00022)
- Tryptophan biosynthesis, chorismate => tryptophan (M00023)
- Phenylalanine biosynthesis, chorismate => phenylpyruvate => phenylalanine (M00024)
- Riboflavin biosynthesis, plants and bacteria, GTP => riboflavin/FMN/FAD (M00125)
- C10-C20 isoprenoid biosynthesis, bacteria (M00364)
- Histidine biosynthesis, PRPP => histidine (M00026)
- Glyoxylate cycle (M00012)
- Menaquinone biosynthesis, chorismate (+ polyprenyl-PP) => menaquinol (M00116)
- Ubiquinone biosynthesis, prokaryotes, chorismate (+ polyprenyl-PP) => ubiquinol (M00117)
- Pantothenate biosynthesis, valine/L-aspartate => pantothenate (M00119)
- Threonine biosynthesis, aspartate => homoserine => threonine (M00018)
- Heme biosynthesis, plants and bacteria, glutamate => heme (M00121)
- C5 isoprenoid biosynthesis, non-mevalonate pathway (M00096)
- Trehalose biosynthesis, D-glucose-1P => trehalose (M00565)
- Leucine biosynthesis, 2-oxoisovalerate => 2-oxoisocaproate (M00432)
- Siroheme biosynthesis, glutamyl-tRNA => siroheme (M00846)
- dTDP-L-Rha biosynthesis, Glc-1P => dTDP-L-Rha (M00793)
- Ubiquinone biosynthesis, O2-independent, prokaryotes, chorismate (+ polyprenyl-PP) => ubiquinol (M00989)
